A KEGG organism pathway
Organism: Methyloligella sp. GL2 (Prokaryotes > Bacteria > Alphaproteobacteria > Methyloligella) (part 2 of 2)
Derived from the reference map by orthology, which does not show that the pathway is active here.

[Further reactions]
Glycolate <=> Glyoxylate. Glycolate + Oxygen <=> Glyoxylate + Hydrogen peroxide (R00475, EC 1.1.3.15). Catalysed by glycolate dehydrogenase FAD-linked subunit: HT051_13525; glycolate dehydrogenase FAD-binding subunit: glcE (HT051_13520); glycolate dehydrogenase iron-sulfur subunit: glcF (HT051_13515).
Glycolate <=> Glyoxylate. Glycolate + Acceptor <=> Glyoxylate + Reduced acceptor (R00476, EC 1.1.99.14). Catalysed by glycolate dehydrogenase FAD-linked subunit: HT051_13525; glycolate dehydrogenase FAD-binding subunit: glcE; glycolate dehydrogenase iron-sulfur subunit: glcF.
Glycolate <=> Glyoxylate. Glycolate + NAD+ <=> Glyoxylate + NADH + H+ (R00717, EC 1.1.1.26, 1.1.1.29). Catalysed by glyoxylate reductase: HT051_14970; glycerate dehydrogenase: HT051_02815.
Pyruvate <=> Phosphoenolpyruvate. ATP + Pyruvate <=> ADP + Phosphoenolpyruvate (R00200, EC 2.7.1.40). Catalysed by pyruvate kinase: pyk (HT051_04545).
Phosphoenolpyruvate <=> Enolpyruvoyl-2-diphospho-5'-guanosine. Phosphoenolpyruvate + GTP <=> Enolpyruvoyl-2-diphospho-5'-guanosine + Diphosphate (R12646, EC 2.7.7.105). Catalysed by 2-phospho-L-lactate/phosphoenolpyruvate guanylyltransferase: cofC.
Enolpyruvoyl-2-diphospho-5'-guanosine + 7,8-Didemethyl-8-hydroxy-5-deazariboflavin <=> Dehydro coenzyme F420-0. Enolpyruvoyl-2-diphospho-5'-guanosine + 7,8-Didemethyl-8-hydroxy-5-deazariboflavin <=> GMP + Dehydro coenzyme F420-0 (R12648, EC 2.7.8.28). Catalysed by LPPG:FO 2-phospho-L-lactate transferase: HT051_05400, HT051_12620.
Pyruvate <=> Acetyl-CoA. Pyruvate + CoA + NAD+ <=> Acetyl-CoA + CO2 + NADH + H+ (R00209, EC 1.2.1.104). Catalysed by pyruvate dehydrogenase E1 component subunit alpha: pdhA (HT051_08535); pyruvate dehydrogenase E1 component subunit beta: HT051_08530; pyruvate dehydrogenase E1 component: aceE (HT051_05165); dihydrolipoyl dehydrogenase: HT051_02240, lpdA (HT051_05155); pyruvate dehydrogenase E2 component (dihydrolipoyllysine-residue acetyltransferase): aceF (HT051_05160), HT051_08520.
Pyruvate + Succinate semialdehyde <=> 2,4-Dihydroxyhept-2-enedioate. Succinate semialdehyde + Pyruvate <=> 2,4-Dihydroxyhept-2-enedioate (R01647, EC 4.1.2.52). Catalysed by 4-hydroxy-2-oxoheptanedioate aldolase: HT051_10560.
Succinate semialdehyde <=> Succinate. Succinate semialdehyde + NAD+ + H2O <=> Succinate + NADH + H+ (R00713, EC 1.2.1.16). Catalysed by succinate-semialdehyde dehydrogenase / glutarate-semialdehyde dehydrogenase: HT051_00185, HT051_02900, HT051_06795, HT051_11935.
Succinate semialdehyde <=> Succinate. Succinate semialdehyde + NADP+ + H2O <=> Succinate + NADPH + H+ (R00714, EC 1.2.1.16, 1.2.1.79). Catalysed by succinate-semialdehyde dehydrogenase / glutarate-semialdehyde dehydrogenase: HT051_00185, HT051_02900, HT051_06795, HT051_11935.
(S)-3-Hydroxybutanoyl-CoA <=> Acetoacetyl-CoA. (S)-3-Hydroxybutanoyl-CoA + NADP+ <=> Acetoacetyl-CoA + NADPH + H+ (R01976, EC 1.1.1.157). Catalysed by 3-hydroxybutyryl-CoA dehydrogenase: HT051_03050.
L-Glutamate <=> L-Glutamine. 2 L-Glutamate + NADP+ <=> L-Glutamine + 2-Oxoglutarate + NADPH + H+ (R00114, EC 1.4.1.13). Catalysed by glutamate synthase (NADPH) large chain: gltB; glutamate synthase (NADPH) small chain: HT051_04440.
2-Oxoglutarate <=> Succinyl-CoA. 2-Oxoglutarate + CoA + NAD+ <=> Succinyl-CoA + CO2 + NADH + H+ (R08549, EC 1.2.1.105). Catalysed by 2-oxoglutarate dehydrogenase E1 component: HT051_02250; dihydrolipoyl dehydrogenase: HT051_02240, lpdA; 2-oxoglutarate dehydrogenase E2 component (dihydrolipoamide succinyltransferase): odhB (HT051_02245).
4-Aminobutanoate <=> Succinate semialdehyde. 4-Aminobutanoate + Pyruvate <=> Succinate semialdehyde + L-Alanine (R10178, EC 2.6.1.96). Catalysed by 4-aminobutyrate---pyruvate transaminase: HT051_12825.
L-Glutamate <=> L-Glutamyl-tRNA(Glu). tRNA(Glu) + L-Glutamate + ATP <=> L-Glutamyl-tRNA(Glu) + Diphosphate + AMP (R05578, EC 6.1.1.17). Catalysed by glutamyl-tRNA synthetase: HT051_06845, HT051_08665.
5-Aminolevulinate <=> Porphobilinogen. 2 5-Aminolevulinate <=> Porphobilinogen + 2 H2O (R00036, EC 4.2.1.24). Catalysed by porphobilinogen synthase: hemB (HT051_09200).
Porphobilinogen <=> Hydroxymethylbilane. 4 Porphobilinogen + H2O <=> Hydroxymethylbilane + 4 Ammonia (R00084, EC 2.5.1.61). Catalysed by hydroxymethylbilane synthase: hemC (HT051_01165).
Hydroxymethylbilane <=> Uroporphyrinogen III. Hydroxymethylbilane <=> Uroporphyrinogen III + H2O (R03165, EC 4.2.1.75). Catalysed by uroporphyrinogen-III synthase: HT051_01160.
Uroporphyrinogen III <=> Precorrin 2. 2 S-Adenosyl-L-methionine + Uroporphyrinogen III <=> 2 S-Adenosyl-L-homocysteine + Precorrin 2 (R03194, EC 2.1.1.107). Catalysed by uroporphyrin-III C-methyltransferase / precorrin-2 dehydrogenase / sirohydrochlorin ferrochelatase: cobA (HT051_14110); uroporphyrin-III C-methyltransferase: cobA (HT051_12455).
Precorrin 2 <=> Sirohydrochlorin. Precorrin 2 + NAD+ <=> Sirohydrochlorin + NADH + H+ (R03947, EC 1.3.1.76). Catalysed by uroporphyrin-III C-methyltransferase / precorrin-2 dehydrogenase / sirohydrochlorin ferrochelatase: cobA.
D-Fructose 6-phosphate <=> D-Erythrose 4-phosphate. D-Fructose 6-phosphate + Orthophosphate <=> Acetyl phosphate + D-Erythrose 4-phosphate + H2O (R00761, EC 4.1.2.22). Catalysed by xylulose-5-phosphate/fructose-6-phosphate phosphoketolase: HT051_12025.
D-Fructose 6-phosphate <=> D-Fructose 1,6-bisphosphate. Diphosphate + D-Fructose 6-phosphate <=> Orthophosphate + D-Fructose 1,6-bisphosphate (R00764, EC 2.7.1.90). Catalysed by ATP-dependent phosphofructokinase / diphosphate-dependent phosphofructokinase: HT051_00305.
D-Ribose 5-phosphate <=> 5-Phospho-alpha-D-ribose 1-diphosphate. ATP + D-Ribose 5-phosphate <=> AMP + 5-Phospho-alpha-D-ribose 1-diphosphate (R01049, EC 2.7.6.1). Catalysed by ribose-phosphate pyrophosphokinase: HT051_05425, HT051_05950.
D-Lysine <=> 6-Amino-2-oxohexanoate. D-Lysine + 2-Oxo acid <=> 6-Amino-2-oxohexanoate + D-Amino acid (R02851, EC 2.6.1.21). Catalysed by D-alanine transaminase: HT051_10920.
L-Serine <=> O-Acetyl-L-serine. L-Serine + Acetyl-CoA <=> O-Acetyl-L-serine + CoA (R00586, EC 2.3.1.30). Catalysed by serine O-acetyltransferase: cysE (HT051_07450).
Hydrogen sulfide + O-Acetyl-L-serine <=> Acetate + L-Cysteine. O-Acetyl-L-serine + Hydrogen sulfide <=> L-Cysteine + Acetate (R00897, EC 2.5.1.47). Catalysed by cysteine synthase: HT051_08910.
L-Serine <=> 5,10-Methylenetetrahydromethanopterin. L-Serine + 5,6,7,8-Tetrahydromethanopterin <=> 5,10-Methylenetetrahydromethanopterin + Glycine + H2O (R09099, EC 2.1.2.1). Catalysed by glycine hydroxymethyltransferase: HT051_09170.
5,10-Methylenetetrahydromethanopterin <=> 5,10-Methenyltetrahydromethanopterin. 5,10-Methylenetetrahydromethanopterin + NADP+ <=> 5,10-Methenyltetrahydromethanopterin + NADPH (R08059, EC 1.5.1.-). Catalysed by methylenetetrahydrofolate/methylenetetrahydromethanopterin dehydrogenase (NADP+): HT051_02820; methylene-tetrahydromethanopterin dehydrogenase: HT051_10170.
2-Phospho-D-glycerate <=> 3-Phospho-D-glycerate (R01518, EC 5.4.2.11). Catalysed by 2,3-bisphosphoglycerate-dependent phosphoglycerate mutase: HT051_01835.
alpha-D-Glucose 6-phosphate <=> beta-D-Fructose 6-phosphate (R02740, EC 5.3.1.9). Catalysed by glucose-6-phosphate isomerase: HT051_13410; transaldolase / glucose-6-phosphate isomerase: HT051_05390.
Formate <=> CO2. Formate + NAD+ <=> H+ + CO2 + NADH (R00519, EC 1.17.1.9). Catalysed by formate dehydrogenase: HT051_02355; formate dehydrogenase major subunit: fdhF (HT051_11735); formate dehydrogenase iron-sulfur subunit: HT051_11730; formate dehydrogenase subunit delta: HT051_11745; formate dehydrogenase subunit gamma: HT051_11725.
Formylmethanofuran <=> Formate. Formylmethanofuran + H2O <=> Formate + Methanofuran (R08060, EC 1.2.7.12). Catalysed by formylmethanofuran dehydrogenase subunit A: HT051_10150; formylmethanofuran dehydrogenase subunit B: HT051_10155; formylmethanofuran dehydrogenase subunit C: HT051_10140.
Formaldehyde <=> 5,10-Methylenetetrahydromethanopterin. 5,6,7,8-Tetrahydromethanopterin + Formaldehyde <=> 5,10-Methylenetetrahydromethanopterin + H2O (R08058, EC 4.2.1.147). Catalysed by 5,6,7,8-tetrahydromethanopterin hydro-lyase: fae (HT051_03555), fae (HT051_10195).
Methylamine <=> N-Methyl-L-glutamate. Methylamine + L-Glutamate <=> Ammonia + N-Methyl-L-glutamate (R01586, EC 2.1.1.21). Catalysed by methylamine---glutamate N-methyltransferase subunit A: HT051_11895; methylamine---glutamate N-methyltransferase subunit B: HT051_11890; methylamine---glutamate N-methyltransferase subunit C: HT051_11885.
N-Methyl-L-glutamate <=> Formaldehyde. N-Methyl-L-glutamate + Acceptor + H2O <=> L-Glutamate + Formaldehyde + Reduced acceptor (R00609, EC 1.5.99.5). Catalysed by methylglutamate dehydrogenase subunit A: HT051_12205; methylglutamate dehydrogenase subunit B: HT051_12210; methylglutamate dehydrogenase subunit C: HT051_12215; methylglutamate dehydrogenase subunit D: HT051_12220.
L-Aspartate 4-semialdehyde <=> (2S,4S)-4-Hydroxy-2,3,4,5-tetrahydrodipicolinate. L-Aspartate 4-semialdehyde + Pyruvate <=> (2S,4S)-4-Hydroxy-2,3,4,5-tetrahydrodipicolinate + H2O (R10147, EC 4.3.3.7). Catalysed by 4-hydroxy-tetrahydrodipicolinate synthase: HT051_09305.
3-Hydroxypimeloyl-CoA <=> 3-Oxopimeloyl-CoA. 3-Hydroxypimeloyl-CoA + NAD+ <=> 3-Oxopimeloyl-CoA + NADH + H+ (R05305, EC 1.1.1.35). Catalysed by 3-hydroxyacyl-CoA dehydrogenase / enoyl-CoA hydratase / 3-hydroxybutyryl-CoA epimerase: HT051_10490.
Ammonia <=> L-Glutamine. ATP + L-Glutamate + Ammonia <=> ADP + Orthophosphate + L-Glutamine (R00253, EC 6.3.1.2). Catalysed by glutamine synthetase: HT051_01350, HT051_06760, HT051_07080, HT051_07355, HT051_07365, glnA (HT051_10250), HT051_11070, HT051_11075, HT051_12280, HT051_12310.
Acrylic acid <=> Propenoyl-CoA. Acetyl-CoA + Acrylic acid <=> Acetate + Propenoyl-CoA (R05509, EC 2.8.3.12). Catalysed by glutaconate CoA-transferase, subunit A: HT051_12630; glutaconate CoA-transferase, subunit B: HT051_12635.
Acrylic acid <=> Acrylamide. Acrylic acid + Ammonia <=> Acrylamide + H2O (R05551, EC 3.5.1.4). Catalysed by amidase: HT051_02475.
3'-Phosphoadenylyl sulfate <=> Adenylyl sulfate. 3'-Phosphoadenylyl sulfate + H2O <=> Adenylyl sulfate + Orthophosphate (R00508, EC 3.1.3.7). Catalysed by 3'(2'), 5'-bisphosphate nucleotidase: cysQ (HT051_05290).
O-Succinyl-L-homoserine + Hydrogen sulfide <=> L-Homocysteine + Succinate (R01288, EC 2.5.1.-). Catalysed by O-succinylhomoserine sulfhydrylase: metZ (HT051_14260).
Hydrogen sulfide <=> Polysulfide. n Hydrogen sulfide + n Quinone <=> Polysulfide + n Hydroquinone (R10152, EC 1.8.5.4). Catalysed by sulfide:quinone oxidoreductase: HT051_12035.
Thiosulfate <=> Sulfite. Thiosulfate + Cyanide ion <=> Sulfite + Thiocyanate (R01931, EC 2.8.1.1). Catalysed by thiosulfate/3-mercaptopyruvate sulfurtransferase: sseA (HT051_08915).
Carbamoyl phosphate <=> Ammonia + CO2. ATP + Ammonia + HCO3- <=> ADP + Carbamoyl phosphate + H2O (R00150, EC 2.7.2.2). Catalysed by carbamate kinase: arcC (HT051_08235).
D-Glucose 1-phosphate <=> UDP-glucose. UTP + D-Glucose 1-phosphate <=> Diphosphate + UDP-glucose (R00289, EC 2.7.7.9). Catalysed by UTP--glucose-1-phosphate uridylyltransferase: galU (HT051_04400).
UDP-glucose <=> UDP-glucuronate. UDP-glucose + H2O + 2 NAD+ <=> UDP-glucuronate + 2 NADH + 2 H+ (R00286, EC 1.1.1.22). Catalysed by UDPglucose 6-dehydrogenase: HT051_07575.
O-Phospho-L-serine <=> L-Serine. O-Phospho-L-serine + H2O <=> L-Serine + Orthophosphate (R00582, EC 3.1.3.3). Catalysed by phosphoserine phosphatase: HT051_05435.
Ethanol <=> Acetaldehyde. Ethanol + NAD+ <=> Acetaldehyde + NADH + H+ (R00754, EC 1.1.1.1). Catalysed by alcohol dehydrogenase, propanol-preferring: adhP (HT051_02895), HT051_06610, HT051_14390.
D-Fructose 1-phosphate <=> Glycerone phosphate. D-Fructose 1-phosphate <=> Glycerone phosphate + D-Glyceraldehyde (R02568, EC 4.1.2.13). Catalysed by fructose-bisphosphate aldolase, class II: fba.
alpha-D-Glucose <=> beta-D-Glucose (R01602, EC 5.1.3.3). Catalysed by aldose 1-epimerase: HT051_04045.
beta-D-Glucose <=> D-Glucono-1,5-lactone. beta-D-Glucose + NAD+ <=> D-Glucono-1,5-lactone + NADH + H+ (R01520, EC 1.1.1.47). Catalysed by glucose 1-dehydrogenase: HT051_04040.
D-Glucono-1,5-lactone <=> D-Gluconic acid. D-Glucono-1,5-lactone + H2O <=> D-Gluconic acid (R01519, EC 3.1.1.17). Catalysed by gluconolactonase: HT051_04050.
beta-D-Glucose <=> D-Glucono-1,5-lactone. beta-D-Glucose + NADP+ <=> D-Glucono-1,5-lactone + NADPH + H+ (R01521, EC 1.1.1.47). Catalysed by glucose 1-dehydrogenase: HT051_04040.
beta-D-Glucose <=> beta-D-Glucose 6-phosphate. ATP + beta-D-Glucose <=> ADP + beta-D-Glucose 6-phosphate (R01600, EC 2.7.1.2). Catalysed by glucokinase: glk (HT051_11715).
alpha-D-Glucose <=> alpha-D-Glucose 6-phosphate. ATP + alpha-D-Glucose <=> ADP + alpha-D-Glucose 6-phosphate (R01786, EC 2.7.1.2). Catalysed by glucokinase: glk.
D-Glucose 1-phosphate <=> alpha-D-Glucose 6-phosphate (R00959, EC 5.4.2.2). Catalysed by phosphomannomutase / phosphoglucomutase: HT051_06640.
Benzoyl phosphate <=> Benzoate. Benzoyl phosphate + H2O <=> Benzoate + Orthophosphate (R01421, EC 3.6.1.7). Catalysed by acylphosphatase: HT051_08015.
Cholesterol <=> Cholest-4-en-3-one. Cholesterol + Oxygen <=> Cholest-4-en-3-one + Hydrogen peroxide (R01459, EC 1.1.3.6). Catalysed by cholesterol oxidase: HT051_00660.
Pyridoxine <=> Pyridoxal. Pyridoxine + NADP+ <=> Pyridoxal + NADPH + H+ (R01708, EC 1.1.1.65). Catalysed by pyridoxine 4-dehydrogenase: HT051_01305.
Pyridoxamine <=> Pyridoxal. Pyridoxamine + H2O + Oxygen <=> Pyridoxal + Ammonia + Hydrogen peroxide (R01710, EC 1.4.3.5). Catalysed by pyridoxamine 5'-phosphate oxidase: pdxH (HT051_12835).
Pyridoxine <=> Pyridoxal. Pyridoxine + Oxygen <=> Pyridoxal + Hydrogen peroxide (R01711, EC 1.4.3.5). Catalysed by pyridoxamine 5'-phosphate oxidase: pdxH.
L-Homoserine <=> O-Phospho-L-homoserine. ATP + L-Homoserine <=> ADP + O-Phospho-L-homoserine (R01771, EC 2.7.1.39). Catalysed by homoserine kinase type II: thrB (HT051_13230).
O-Phospho-L-homoserine <=> L-Threonine. O-Phospho-L-homoserine + H2O <=> L-Threonine + Orthophosphate (R01466, EC 4.2.3.1). Catalysed by threonine synthase: HT051_13270.
L-Homoserine <=> L-Aspartate 4-semialdehyde. L-Homoserine + NAD+ <=> L-Aspartate 4-semialdehyde + NADH + H+ (R01773, EC 1.1.1.3). Catalysed by homoserine dehydrogenase: HT051_08985.
L-Homoserine <=> L-Aspartate 4-semialdehyde. L-Homoserine + NADP+ <=> L-Aspartate 4-semialdehyde + NADPH + H+ (R01775, EC 1.1.1.3). Catalysed by homoserine dehydrogenase: HT051_08985.
L-Homoserine <=> O-Succinyl-L-homoserine. Succinyl-CoA + L-Homoserine <=> CoA + O-Succinyl-L-homoserine (R01777, EC 2.3.1.46). Catalysed by homoserine O-acetyltransferase/O-succinyltransferase: HT051_02710, HT051_04165.
Testosterone <=> Androstenedione. Testosterone + NAD+ <=> Androstenedione + NADH + H+ (R01836, EC 1.1.1.51). Catalysed by 3(or 17)beta-hydroxysteroid dehydrogenase: HT051_00245.
Testosterone <=> Androstenedione. Testosterone + NADP+ <=> Androstenedione + NADPH + H+ (R01838, EC 1.1.1.51). Catalysed by 3(or 17)beta-hydroxysteroid dehydrogenase: HT051_00245.
(S)-Lactaldehyde <=> (S)-Lactate. (S)-Lactaldehyde + NAD+ + H2O <=> (S)-Lactate + NADH + H+ (R01446, EC 1.2.1.22). Catalysed by lactaldehyde dehydrogenase / glycolaldehyde dehydrogenase: aldA.
2,4-Diketo-3-deoxy-L-fuconate <=> (S)-Lactate. 2,4-Diketo-3-deoxy-L-fuconate + H2O <=> (S)-Lactate + Pyruvate (R10691, EC 3.7.1.26). Catalysed by 2,4-didehydro-3-deoxy-L-rhamnonate hydrolase: HT051_10800.
epsilon-Caprolactone <=> 6-Hydroxyhexanoic acid. epsilon-Caprolactone + H2O <=> 6-Hydroxyhexanoic acid (R03751, EC 3.1.1.17). Catalysed by gluconolactonase: HT051_04050.
4-Hydroxyphenylacetate <=> 3,4-Dihydroxyphenylacetate. 4-Hydroxyphenylacetate + Oxygen + NADH + H+ <=> 3,4-Dihydroxyphenylacetate + NAD+ + H2O (R02698, EC 1.14.14.9). Catalysed by 4-hydroxyphenylacetate 3-monooxygenase: HT051_03955.
N-Succinyl-LL-2,6-diaminoheptanedioate <=> LL-2,6-Diaminoheptanedioate. N-Succinyl-LL-2,6-diaminoheptanedioate + H2O <=> Succinate + LL-2,6-Diaminoheptanedioate (R02734, EC 3.5.1.18). Catalysed by succinyl-diaminopimelate desuccinylase: dapE (HT051_14585).
LL-2,6-Diaminoheptanedioate <=> meso-2,6-Diaminoheptanedioate (R02735, EC 5.1.1.7). Catalysed by diaminopimelate epimerase: HT051_02485.
meso-2,6-Diaminoheptanedioate <=> L-Lysine. meso-2,6-Diaminoheptanedioate <=> L-Lysine + CO2 (R00451, EC 4.1.1.20). Catalysed by diaminopimelate decarboxylase: lysA (HT051_02770).
(2E)-5-Methylhexa-2,4-dienoyl-CoA <=> 3-Hydroxy-5-methylhex-4-enoyl-CoA. (2E)-5-Methylhexa-2,4-dienoyl-CoA + H2O <=> 3-Hydroxy-5-methylhex-4-enoyl-CoA (R08093, EC 4.2.1.17). Catalysed by 3-hydroxyacyl-CoA dehydrogenase / enoyl-CoA hydratase / 3-hydroxybutyryl-CoA epimerase: HT051_10490.
3-Hydroxy-5-methylhex-4-enoyl-CoA <=> 5-Methyl-3-oxo-4-hexenoyl-CoA. 3-Hydroxy-5-methylhex-4-enoyl-CoA + NAD+ <=> 5-Methyl-3-oxo-4-hexenoyl-CoA + NADH + H+ (R08094, EC 1.1.1.35). Catalysed by 3-hydroxyacyl-CoA dehydrogenase / enoyl-CoA hydratase / 3-hydroxybutyryl-CoA epimerase: HT051_10490.
O-Phospho-L-serine <=> 3-Phosphonooxypyruvate. O-Phospho-L-serine + 2-Oxoglutarate <=> 3-Phosphonooxypyruvate + L-Glutamate (R04173, EC 2.6.1.52). Catalysed by phosphoserine aminotransferase: HT051_04890.
2,3,4,5-Tetrahydrodipicolinate <=> (2S,4S)-4-Hydroxy-2,3,4,5-tetrahydrodipicolinate. 2,3,4,5-Tetrahydrodipicolinate + NAD+ + H2O <=> (2S,4S)-4-Hydroxy-2,3,4,5-tetrahydrodipicolinate + NADH + H+ (R04198, EC 1.17.1.8). Catalysed by 4-hydroxy-tetrahydrodipicolinate reductase: HT051_01840.
2,3,4,5-Tetrahydrodipicolinate <=> (2S,4S)-4-Hydroxy-2,3,4,5-tetrahydrodipicolinate. 2,3,4,5-Tetrahydrodipicolinate + NADP+ + H2O <=> (2S,4S)-4-Hydroxy-2,3,4,5-tetrahydrodipicolinate + NADPH + H+ (R04199, EC 1.17.1.8). Catalysed by 4-hydroxy-tetrahydrodipicolinate reductase: HT051_01840.
2,3,4,5-Tetrahydrodipicolinate <=> N-Succinyl-2-L-amino-6-oxoheptanedioate. Succinyl-CoA + 2,3,4,5-Tetrahydrodipicolinate + H2O <=> CoA + N-Succinyl-2-L-amino-6-oxoheptanedioate (R04365, EC 2.3.1.117). Catalysed by 2,3,4,5-tetrahydropyridine-2,6-dicarboxylate N-succinyltransferase: dapD (HT051_14575).
N-Succinyl-LL-2,6-diaminoheptanedioate <=> N-Succinyl-2-L-amino-6-oxoheptanedioate. N-Succinyl-LL-2,6-diaminoheptanedioate + 2-Oxoglutarate <=> N-Succinyl-2-L-amino-6-oxoheptanedioate + L-Glutamate (R04475, EC 2.6.1.17). Catalysed by acetylornithine/N-succinyldiaminopimelate aminotransferase: HT051_14285.
Ethanol <=> Acetaldehyde. Ethanol + 2 Ferricytochrome c <=> 2 Ferrocytochrome c + Acetaldehyde + 2 H+ (R05198, EC 1.1.2.8). Catalysed by alcohol dehydrogenase (cytochrome c): HT051_05195, HT051_05200, HT051_13770.
2-Chloroethanol <=> Chloroacetaldehyde. 2-Chloroethanol + 2 Ferricytochrome c <=> Chloroacetaldehyde + 2 Ferrocytochrome c + 2 H+ (R05285, EC 1.1.2.8). Catalysed by alcohol dehydrogenase (cytochrome c): HT051_05195, HT051_05200, HT051_13770.
Chloroacetaldehyde <=> Chloroacetic acid. Chloroacetaldehyde + NAD+ + H2O <=> Chloroacetic acid + NADH + H+ (R05286, EC 1.2.1.3). Catalysed by aldehyde dehydrogenase (NAD+): HT051_05450, HT051_12295.
2-Chloroethanol <=> Chloroacetaldehyde. 2-Chloroethanol + 2 Ferricytochrome cL <=> Chloroacetaldehyde + 2 Ferrocytochrome cL + 2 H+ (R09128, EC 1.1.2.7). Catalysed by methanol dehydrogenase (cytochrome c) subunit 1: HT051_11860; methanol dehydrogenase (cytochrome c) subunit 2: HT051_11845.
trans-3-Chloro-2-propene-1-ol <=> trans-3-Chloroallyl aldehyde. trans-3-Chloro-2-propene-1-ol + NAD+ <=> trans-3-Chloroallyl aldehyde + NADH + H+ (R05233, EC 1.1.1.1). Catalysed by alcohol dehydrogenase, propanol-preferring: adhP, HT051_06610, HT051_14390.
trans-3-Chloroallyl aldehyde <=> trans-3-Chloroacrylic acid. trans-3-Chloroallyl aldehyde + H2O <=> trans-3-Chloroacrylic acid + 2 H+ (R05237, EC 1.2.1.3). Catalysed by aldehyde dehydrogenase (NAD+): HT051_05450, HT051_12295.
cis-3-Chloro-2-propene-1-ol <=> cis-3-Chloroallyl aldehyde. cis-3-Chloro-2-propene-1-ol + NAD+ <=> cis-3-Chloroallyl aldehyde + NADH + H+ (R05234, EC 1.1.1.1). Catalysed by alcohol dehydrogenase, propanol-preferring: adhP, HT051_06610, HT051_14390.
cis-3-Chloroallyl aldehyde <=> cis-3-Chloroacrylic acid. cis-3-Chloroallyl aldehyde + H2O <=> cis-3-Chloroacrylic acid + 2 H+ (R05238, EC 1.2.1.3). Catalysed by aldehyde dehydrogenase (NAD+): HT051_05450, HT051_12295.
Phenylacetaldehyde <=> Phenylacetic acid. Phenylacetaldehyde + NAD+ + H2O <=> Phenylacetic acid + NADH + H+ (R02536, EC 1.2.1.39). Catalysed by phenylacetaldehyde dehydrogenase: HT051_06605.
Lactoyl-CoA <=> (S)-Lactate. Lactoyl-CoA + Acetate <=> (S)-Lactate + Acetyl-CoA (R05508, EC 2.8.3.1). Catalysed by propionate CoA-transferase: HT051_08455.
Urea-1-carboxylate <=> CO2. Urea-1-carboxylate + H2O <=> 2 CO2 + 2 Ammonia (R00005, EC 3.5.1.54). Catalysed by allophanate hydrolase: atzF (HT051_05220).
Biuret <=> Urea-1-carboxylate. Biuret + H2O <=> Urea-1-carboxylate + Ammonia (R05563, EC 3.5.1.84). Catalysed by biuret amidohydrolase: HT051_04015, HT051_04020, HT051_12680.
Trimethylamine N-oxide <=> Trimethylamine. Trimethylamine + NADPH + H+ + Oxygen <=> Trimethylamine N-oxide + NADP+ + H2O (R05623, EC 1.14.13.148). Catalysed by trimethylamine monooxygenase: HT051_12810.
N-Cyclohexylformamide <=> Cyclohexyl isocyanide. N-Cyclohexylformamide <=> Cyclohexyl isocyanide + H2O (R05771, EC 4.2.1.103). Catalysed by cyclohexyl-isocyanide hydratase: HT051_01605.
4-Hydroxyphenacyl alcohol <=> 4-Hydroxybenzoate. 4-Hydroxyphenacyl alcohol + Oxygen <=> 4-Hydroxybenzoate + Formate (R01305, EC 1.13.11.41). Catalysed by 2,4'-dihydroxyacetophenone dioxygenase: HT051_05115.
1-Hydroxymethylnaphthalene <=> 1-Naphthaldehyde. 1-Hydroxymethylnaphthalene + NAD+ <=> 1-Naphthaldehyde + NADH + H+ (R06917, EC 1.1.1.1). Catalysed by alcohol dehydrogenase, propanol-preferring: adhP, HT051_06610, HT051_14390.
(2-Naphthyl)methanol <=> 2-Naphthaldehyde. (2-Naphthyl)methanol + NAD+ <=> 2-Naphthaldehyde + NADH + H+ (R06927, EC 1.1.1.1). Catalysed by alcohol dehydrogenase, propanol-preferring: adhP, HT051_06610, HT051_14390.
2-Phenylacetamide <=> Phenylacetic acid. 2-Phenylacetamide + H2O <=> Phenylacetic acid + Ammonia (R02540, EC 3.5.1.4). Catalysed by amidase: HT051_02475.
Phenylacetonitrile <=> Phenylacetic acid. Phenylacetonitrile + 2 H2O <=> Phenylacetic acid + Ammonia (R07855, EC 3.5.5.1). Catalysed by nitrilase: HT051_03755.
Benzonitrile <=> Benzoate. Benzonitrile + 2 H2O <=> Benzoate + Ammonia (R05591, EC 3.5.5.1). Catalysed by nitrilase: HT051_03755.
Benzamide <=> Benzoate. Benzamide + H2O <=> Benzoate + Ammonia (R05590, EC 3.5.1.4). Catalysed by amidase: HT051_02475.
Trinitrotoluene <=> 4-Hydroxylamino-2,6-dinitrotoluene. Trinitrotoluene + 2 NADPH + 2 H+ <=> 4-Hydroxylamino-2,6-dinitrotoluene + 2 NADP+ + H2O (R08014, EC 1.-.-.-). Catalysed by N-ethylmaleimide reductase: HT051_01485.
Trinitrotoluene <=> 4-Hydroxylamino-2,6-dinitrotoluene. Trinitrotoluene + 2 NADH + 2 H+ <=> 4-Hydroxylamino-2,6-dinitrotoluene + 2 NAD+ + H2O (R08017, EC 1.-.-.-). Catalysed by N-ethylmaleimide reductase: HT051_01485.
Trinitrotoluene <=> 2-Hydroxylamino-4,6-dinitrotoluene. Trinitrotoluene + 2 NADH + 2 H+ <=> 2-Hydroxylamino-4,6-dinitrotoluene + 2 NAD+ + H2O (R08042, EC 1.-.-.-). Catalysed by N-ethylmaleimide reductase: HT051_01485.
Ethanol <=> Acetaldehyde. Ethanol + 2 Ferricytochrome cL <=> Acetaldehyde + 2 Ferrocytochrome cL + 2 H+ (R09127, EC 1.1.2.7). Catalysed by methanol dehydrogenase (cytochrome c) subunit 1: HT051_11860; methanol dehydrogenase (cytochrome c) subunit 2: HT051_11845.
Epiandrosterone <=> 5alpha-Androstane-3,17-dione. Epiandrosterone + NAD+ <=> 5alpha-Androstane-3,17-dione + NADH + H+ (R09956, EC 1.1.1.51). Catalysed by 3(or 17)beta-hydroxysteroid dehydrogenase: HT051_00245.
Dehydroepiandrosterone <=> 5-Androstene-3,17-dione. Dehydroepiandrosterone + NAD+ <=> 5-Androstene-3,17-dione + NADH + H+ (R09957, EC 1.1.1.51). Catalysed by 3(or 17)beta-hydroxysteroid dehydrogenase: HT051_00245.
Guanidine <=> Carboxyguanidine. ATP + Guanidine + HCO3- <=> ADP + Orthophosphate + Carboxyguanidine (R13626, EC 6.3.4.26). Catalysed by urea/guanidine carboxylase: uca (HT051_05225).

[Other genes on the map]
HT051_10740: 2Fe-2S iron-sulfur cluster binding domain-containing protein [K04755]
HT051_14115: 2Fe-2S iron-sulfur cluster binding domain-containing protein [K04755]
HT051_03060: quinoprotein dehydrogenase-associated putative ABC transporter substrate-binding protein [K16254]
moxJ (HT051_11855): methanol oxidation system protein MoxJ [K16254]
HT051_03190: c-type cytochrome [K16255]
moxG (HT051_11850): cytochrome c(L), periplasmic [K16255]
HT051_11830: hypothetical protein [K16256]
HT051_11825: VWA domain-containing protein [K16257]
HT051_11820: hypothetical protein [K16258]
HT051_11815: VWA domain-containing protein [K16259]
HT051_11810: SRPBCC family protein [K16260]

This pathway is Microbial metabolism in diverse environments - Methyloligella sp. GL2.
KEGG pathway metg01120

[Modules complete in this genome]
Formaldehyde assimilation, serine pathway (M00346)
Ectoine biosynthesis, aspartate => ectoine (M00033)
Pentose phosphate pathway, non-oxidative phase, fructose-6P => ribose-5P (M00007)
Phosphate acetyltransferase-acetate kinase pathway, acetyl-CoA => acetate (M00579)
CAM (Crassulacean acid metabolism), dark (M00168)
Reductive pentose phosphate cycle (Calvin cycle) (M00165)
